The Consensus Genome-Scale Metabolic Model of Yeast (hongzhonglu/digital_cell_course): Glycerophospholipid metabolism
Organism: Saccharomyces cerevisiae S288C
73 reactions and 11 genes.

- dihydroxyacetone phosphate + H+ + NADH → glycerol 3-phosphate + NAD in the cytoplasm. glycerol-3-phosphate dehydrogenase (NAD) (EC 1.1.1.8), encoded by GPD1 [YDL022W] or GPD2 [YOL059W]. PMID 8196651.
- dihydroxyacetone phosphate + H+ + NADH → glycerol 3-phosphate + NAD in the mitochondrion. glycerol-3-phosphate dehydrogenase (NAD) (EC 1.1.1.8), encoded by GPD2 [YOL059W].
- CTP + H+ + O-phosphoethanolamine → CDP-ethanolamine + diphosphate in the cytoplasm. phosphoethanolamine cytidyltransferase (EC 2.7.7.14), encoded by ECT1 [YGR007W].
- phosphatidyl-L-serine (1-16:0, 2-16:1) → carbon dioxide + phosphatidylethanolamine (1-16:0, 2-16:1) in the mitochondrial membrane. PS decarboxylase (1-16:0, 2-16:1), mitochondrial membrane (EC 4.1.1.65), encoded by PSD1 [YNL169C]. PMID 22345606. model.S(1588,1156) curated (PR #222)
- phosphatidyl-L-serine (1-16:1, 2-16:1) → carbon dioxide + phosphatidylethanolamine (1-16:1, 2-16:1) in the mitochondrial membrane. PS decarboxylase (1-16:1, 2-16:1), mitochondrial membrane (EC 4.1.1.65), encoded by PSD1 [YNL169C]. PMID 22345606. model.S(1588,1157) curated (PR #222)
- phosphatidyl-L-serine (1-18:0, 2-16:1) → carbon dioxide + phosphatidylethanolamine (1-18:0, 2-16:1) in the mitochondrial membrane. PS decarboxylase (1-18:0, 2-16:1), mitochondrial membrane (EC 4.1.1.65), encoded by PSD1 [YNL169C]. PMID 22345606. model.S(1588,1158) curated (PR #222)
- phosphatidyl-L-serine (1-18:1, 2-16:1) → carbon dioxide + phosphatidylethanolamine (1-18:1, 2-16:1) in the mitochondrial membrane. PS decarboxylase (1-18:1, 2-16:1), mitochondrial membrane (EC 4.1.1.65), encoded by PSD1 [YNL169C]. PMID 22345606. model.S(1588,1159) curated (PR #222)
- phosphatidyl-L-serine (1-16:0, 2-18:1) → carbon dioxide + phosphatidylethanolamine (1-16:0, 2-18:1) in the mitochondrial membrane. PS decarboxylase (1-16:0, 2-18:1), mitochondrial membrane (EC 4.1.1.65), encoded by PSD1 [YNL169C]. PMID 22345606. model.S(1588,1160) curated (PR #222)
- phosphatidyl-L-serine (1-16:1, 2-18:1) → carbon dioxide + phosphatidylethanolamine (1-16:1, 2-18:1) in the mitochondrial membrane. PS decarboxylase (1-16:1, 2-18:1), mitochondrial membrane (EC 4.1.1.65), encoded by PSD1 [YNL169C]. PMID 22345606. model.S(1588,1161) curated (PR #222)
- phosphatidyl-L-serine (1-18:0, 2-18:1) → carbon dioxide + phosphatidylethanolamine (1-18:0, 2-18:1) in the mitochondrial membrane. PS decarboxylase (1-18:0, 2-18:1), mitochondrial membrane (EC 4.1.1.65), encoded by PSD1 [YNL169C]. PMID 22345606. model.S(1588,1162) curated (PR #222)
- phosphatidyl-L-serine (1-18:1, 2-18:1) → carbon dioxide + phosphatidylethanolamine (1-18:1, 2-18:1) in the mitochondrial membrane. PS decarboxylase (1-18:1, 2-18:1), mitochondrial membrane (EC 4.1.1.65), encoded by PSD1 [YNL169C]. PMID 22345606. model.S(1588,1163) curated (PR #222)
- phosphatidylethanolamine (1-16:0, 2-16:1) + S-adenosyl-L-methionine → H+ + S-adenosyl-L-homocysteine + phosphatidyl-N-methylethanolamine (1-16:0, 2-16:1) in the endoplasmic reticulum membrane. PE methyltransferase (1-16:0, 2-16:1), ER membrane (EC 2.1.1.17, 2.1.1.71), encoded by CHO2 [YGR157W] or OPI3 [YJR073C]. PMID 22345606.
- S-adenosyl-L-methionine + phosphatidyl-N-methylethanolamine (1-16:0, 2-16:1) → H+ + S-adenosyl-L-homocysteine + phosphatidyl-N,N-dimethylethanolamine (1-16:0, 2-16:1) in the endoplasmic reticulum membrane. phosphatidyl-N-methylethanolamine methyltransferase (1-16:0, 2-16:1), ER membrane (EC 2.1.1.17, 2.1.1.71), encoded by OPI3 [YJR073C]. PMID 22345606.
- S-adenosyl-L-methionine + phosphatidyl-N,N-dimethylethanolamine (1-16:0, 2-16:1) → H+ + S-adenosyl-L-homocysteine + phosphatidylcholine (1-16:0, 2-16:1) in the endoplasmic reticulum membrane. phosphatidyl-N,N-dimethylethanolamine methyltransferase (1-16:0, 2-16:1), ER membrane (EC 2.1.1.17, 2.1.1.71), encoded by OPI3 [YJR073C]. PMID 22345606.
- H2O + phosphatidylcholine (1-16:0, 2-16:1) → H+ + palmitoleate + 1-acylglycerophosphocholine (16:0) in the endoplasmic reticulum membrane. PC phospholipase B (1-16:0, 2-16:1), ER membrane (EC 3.1.1.5), encoded by NTE1 [YML059C]. PMID 22345606.
- H2O + 1-acylglycerophosphocholine (16:0) → H+ + palmitate + sn-glycero-3-phosphocholine in the endoplasmic reticulum membrane. LPC phospholipase B (16:0), ER membrane (EC 3.1.1.5), encoded by NTE1 [YML059C]. PMID 22345606.
- S-adenosyl-L-methionine + phosphatidylethanolamine (1-16:1, 2-16:1) → H+ + S-adenosyl-L-homocysteine + phosphatidyl-N-methylethanolamine (1-16:1, 2-16:1) in the endoplasmic reticulum membrane. PE methyltransferase (1-16:1, 2-16:1), ER membrane (EC 2.1.1.17, 2.1.1.71), encoded by CHO2 [YGR157W] or OPI3 [YJR073C]. PMID 22345606.
- S-adenosyl-L-methionine + phosphatidyl-N-methylethanolamine (1-16:1, 2-16:1) → H+ + S-adenosyl-L-homocysteine + phosphatidyl-N,N-dimethylethanolamine (1-16:1, 2-16:1) in the endoplasmic reticulum membrane. phosphatidyl-N-methylethanolamine methyltransferase (1-16:1, 2-16:1), ER membrane (EC 2.1.1.17, 2.1.1.71), encoded by OPI3 [YJR073C]. PMID 22345606.
- S-adenosyl-L-methionine + phosphatidyl-N,N-dimethylethanolamine (1-16:1, 2-16:1) → H+ + S-adenosyl-L-homocysteine + phosphatidylcholine (1-16:1, 2-16:1) in the endoplasmic reticulum membrane. phosphatidyl-N,N-dimethylethanolamine methyltransferase (1-16:1, 2-16:1), ER membrane (EC 2.1.1.17, 2.1.1.71), encoded by OPI3 [YJR073C]. PMID 22345606.
- H2O + phosphatidylcholine (1-16:1, 2-16:1) → H+ + palmitoleate + 1-acylglycerophosphocholine (16:1) in the endoplasmic reticulum membrane. PC phospholipase B (1-16:1, 2-16:1), ER membrane (EC 3.1.1.5), encoded by NTE1 [YML059C]. PMID 22345606.
- H2O + 1-acylglycerophosphocholine (16:1) → H+ + palmitoleate + sn-glycero-3-phosphocholine in the endoplasmic reticulum membrane. LPC phospholipase B (16:1), ER membrane (EC 3.1.1.5), encoded by NTE1 [YML059C]. PMID 22345606.
- S-adenosyl-L-methionine + phosphatidylethanolamine (1-18:0, 2-16:1) → H+ + S-adenosyl-L-homocysteine + phosphatidyl-N-methylethanolamine (1-18:0, 2-16:1) in the endoplasmic reticulum membrane. PE methyltransferase (1-18:0, 2-16:1), ER membrane (EC 2.1.1.17, 2.1.1.71), encoded by CHO2 [YGR157W] or OPI3 [YJR073C]. PMID 22345606.
- S-adenosyl-L-methionine + phosphatidylethanolamine (1-18:1, 2-16:1) → H+ + S-adenosyl-L-homocysteine + phosphatidyl-N-methylethanolamine (1-18:1, 2-16:1) in the endoplasmic reticulum membrane. PE methyltransferase (1-18:1, 2-16:1), ER membrane (EC 2.1.1.17, 2.1.1.71), encoded by CHO2 [YGR157W] or OPI3 [YJR073C]. PMID 22345606.
- S-adenosyl-L-methionine + phosphatidylethanolamine (1-16:0, 2-18:1) → H+ + S-adenosyl-L-homocysteine + phosphatidyl-N-methylethanolamine (1-16:0, 2-18:1) in the endoplasmic reticulum membrane. PE methyltransferase (1-16:0, 2-18:1), ER membrane (EC 2.1.1.17, 2.1.1.71), encoded by CHO2 [YGR157W] or OPI3 [YJR073C]. PMID 22345606.
- S-adenosyl-L-methionine + phosphatidyl-N-methylethanolamine (1-16:0, 2-18:1) → H+ + S-adenosyl-L-homocysteine + phosphatidyl-N,N-dimethylethanolamine (1-16:0, 2-18:1) in the endoplasmic reticulum membrane. phosphatidyl-N-methylethanolamine methyltransferase (1-16:0, 2-18:1), ER membrane (EC 2.1.1.17, 2.1.1.71), encoded by OPI3 [YJR073C]. PMID 22345606.
- S-adenosyl-L-methionine + phosphatidyl-N,N-dimethylethanolamine (1-16:0, 2-18:1) → H+ + S-adenosyl-L-homocysteine + phosphatidylcholine (1-16:0, 2-18:1) in the endoplasmic reticulum membrane. phosphatidyl-N,N-dimethylethanolamine methyltransferase (1-16:0, 2-18:1), ER membrane (EC 2.1.1.17, 2.1.1.71), encoded by OPI3 [YJR073C]. PMID 22345606.
- H2O + phosphatidylcholine (1-16:0, 2-18:1) → H+ + oleate + 1-acylglycerophosphocholine (16:0) in the endoplasmic reticulum membrane. PC phospholipase B (1-16:0, 2-18:1), ER membrane (EC 3.1.1.5), encoded by NTE1 [YML059C]. PMID 22345606.
- S-adenosyl-L-methionine + phosphatidylethanolamine (1-16:1, 2-18:1) → H+ + S-adenosyl-L-homocysteine + phosphatidyl-N-methylethanolamine (1-16:1, 2-18:1) in the endoplasmic reticulum membrane. PE methyltransferase (1-16:1, 2-18:1), ER membrane (EC 2.1.1.17, 2.1.1.71), encoded by CHO2 [YGR157W] or OPI3 [YJR073C]. PMID 22345606.
- S-adenosyl-L-methionine + phosphatidylethanolamine (1-18:0, 2-18:1) → H+ + S-adenosyl-L-homocysteine + phosphatidyl-N-methylethanolamine (1-18:0, 2-18:1) in the endoplasmic reticulum membrane. PE methyltransferase (1-18:0, 2-18:1), ER membrane (EC 2.1.1.17, 2.1.1.71), encoded by CHO2 [YGR157W] or OPI3 [YJR073C]. PMID 22345606.
- S-adenosyl-L-methionine + phosphatidyl-N-methylethanolamine (1-18:0, 2-18:1) → H+ + S-adenosyl-L-homocysteine + phosphatidyl-N,N-dimethylethanolamine (1-18:0, 2-18:1) in the endoplasmic reticulum membrane. phosphatidyl-N-methylethanolamine methyltransferase (1-18:0, 2-18:1), ER membrane (EC 2.1.1.17, 2.1.1.71), encoded by OPI3 [YJR073C]. PMID 22345606.
- S-adenosyl-L-methionine + phosphatidyl-N,N-dimethylethanolamine (1-18:0, 2-18:1) → H+ + S-adenosyl-L-homocysteine + phosphatidylcholine (1-18:0, 2-18:1) in the endoplasmic reticulum membrane. phosphatidyl-N,N-dimethylethanolamine methyltransferase (1-18:0, 2-18:1), ER membrane (EC 2.1.1.17, 2.1.1.71), encoded by OPI3 [YJR073C]. PMID 22345606.
- H2O + phosphatidylcholine (1-18:0, 2-18:1) → H+ + oleate + 1-acylglycerophosphocholine (18:0) in the endoplasmic reticulum membrane. PC phospholipase B (1-18:0, 2-18:1), ER membrane (EC 3.1.1.5), encoded by NTE1 [YML059C]. PMID 22345606.
- H2O + 1-acylglycerophosphocholine (18:0) → H+ + stearate + sn-glycero-3-phosphocholine in the endoplasmic reticulum membrane. LPC phospholipase B (18:0), ER membrane (EC 3.1.1.5), encoded by NTE1 [YML059C]. PMID 22345606.
- S-adenosyl-L-methionine + phosphatidylethanolamine (1-18:1, 2-18:1) → H+ + S-adenosyl-L-homocysteine + phosphatidyl-N-methylethanolamine (1-18:1, 2-18:1) in the endoplasmic reticulum membrane. PE methyltransferase (1-18:1, 2-18:1), ER membrane (EC 2.1.1.17, 2.1.1.71), encoded by CHO2 [YGR157W] or OPI3 [YJR073C]. PMID 22345606.
- H+ + diglyceride (1-16:0, 2-16:1) + CTP → phosphatidate (1-16:0, 2-16:1) + CDP in the endoplasmic reticulum membrane. DAG kinase (1-16:0, 2-16:1), ER membrane (EC 2.7.1.174), encoded by DGK1 [YOR311C]. PMID 22345606. model.S(1281,1204) curated (PR #222)
- H+ + phosphatidate (1-16:0, 2-16:1) + CTP ⇌ diphosphate + CDP-diacylglycerol (1-16:0, 2-16:1) in the endoplasmic reticulum membrane. CDP-diacylglycerol synthase (1-16:0, 2-16:1), ER membrane (EC 2.7.7.41), encoded by CDS1 [YBR029C]. PMID 22345606.
- CDP-diacylglycerol (1-16:0, 2-16:1) + L-serine → 2 H+ + CMP + phosphatidyl-L-serine (1-16:0, 2-16:1) in the endoplasmic reticulum membrane. PS synthase (1-16:0, 2-16:1), ER membrane (EC 2.7.8.8), encoded by CHO1 [YER026C]. PMID 22345606. model.S(1281,1138) curated (PR #222)
- H+ + diglyceride (1-16:1, 2-16:1) + CTP → phosphatidate (1-16:1, 2-16:1) + CDP in the endoplasmic reticulum membrane. DAG kinase (1-16:1, 2-16:1), ER membrane (EC 2.7.1.174), encoded by DGK1 [YOR311C]. PMID 22345606. model.S(1281,1205) curated (PR #222)
- H+ + phosphatidate (1-16:1, 2-16:1) + CTP ⇌ diphosphate + CDP-diacylglycerol (1-16:1, 2-16:1) in the endoplasmic reticulum membrane. CDP-diacylglycerol synthase (1-16:1, 2-16:1), ER membrane (EC 2.7.7.41), encoded by CDS1 [YBR029C]. PMID 22345606.
- CDP-diacylglycerol (1-16:1, 2-16:1) + L-serine → 2 H+ + CMP + phosphatidyl-L-serine (1-16:1, 2-16:1) in the endoplasmic reticulum membrane. PS synthase (1-16:1, 2-16:1), ER membrane (EC 2.7.8.8), encoded by CHO1 [YER026C]. PMID 22345606. model.S(1281,1139) curated (PR #222)
- H+ + diglyceride (1-18:0, 2-16:1) + CTP → phosphatidate (1-18:0, 2-16:1) + CDP in the endoplasmic reticulum membrane. DAG kinase (1-18:0, 2-16:1), ER membrane (EC 2.7.1.174), encoded by DGK1 [YOR311C]. PMID 22345606. model.S(1281,1206) curated (PR #222)
- H+ + phosphatidate (1-18:0, 2-16:1) + CTP ⇌ diphosphate + CDP-diacylglycerol (1-18:0, 2-16:1) in the endoplasmic reticulum membrane. CDP-diacylglycerol synthase (1-18:0, 2-16:1), ER membrane (EC 2.7.7.41), encoded by CDS1 [YBR029C]. PMID 22345606.
- CDP-diacylglycerol (1-18:0, 2-16:1) + L-serine → 2 H+ + CMP + phosphatidyl-L-serine (1-18:0, 2-16:1) in the endoplasmic reticulum membrane. PS synthase (1-18:0, 2-16:1), ER membrane (EC 2.7.8.8), encoded by CHO1 [YER026C]. PMID 22345606. model.S(1281,1140) curated (PR #222)
- H+ + diglyceride (1-18:1, 2-16:1) + CTP → phosphatidate (1-18:1, 2-16:1) + CDP in the endoplasmic reticulum membrane. DAG kinase (1-18:1, 2-16:1), ER membrane (EC 2.7.1.174), encoded by DGK1 [YOR311C]. PMID 22345606. model.S(1281,1207) curated (PR #222)
- H+ + diglyceride (1-16:0, 2-18:1) + CTP → phosphatidate (1-16:0, 2-18:1) + CDP in the endoplasmic reticulum membrane. DAG kinase (1-16:0, 2-18:1), ER membrane (EC 2.7.1.174), encoded by DGK1 [YOR311C]. PMID 22345606. model.S(1281,1208) curated (PR #222)
- H+ + phosphatidate (1-16:0, 2-18:1) + CTP ⇌ diphosphate + CDP-diacylglycerol (1-16:0, 2-18:1) in the endoplasmic reticulum membrane. CDP-diacylglycerol synthase (1-16:0, 2-18:1), ER membrane (EC 2.7.7.41), encoded by CDS1 [YBR029C]. PMID 22345606.
- CDP-diacylglycerol (1-16:0, 2-18:1) + L-serine → 2 H+ + CMP + phosphatidyl-L-serine (1-16:0, 2-18:1) in the endoplasmic reticulum membrane. PS synthase (1-16:0, 2-18:1), ER membrane (EC 2.7.8.8), encoded by CHO1 [YER026C]. PMID 22345606. model.S(1281,1142) curated (PR #222)
- H+ + diglyceride (1-16:1, 2-18:1) + CTP → phosphatidate (1-16:1, 2-18:1) + CDP in the endoplasmic reticulum membrane. DAG kinase (1-16:1, 2-18:1), ER membrane (EC 2.7.1.174), encoded by DGK1 [YOR311C]. PMID 22345606. model.S(1281,1209) curated (PR #222)
- H+ + diglyceride (1-18:0, 2-18:1) + CTP → phosphatidate (1-18:0, 2-18:1) + CDP in the endoplasmic reticulum membrane. DAG kinase (1-18:0, 2-18:1), ER membrane (EC 2.7.1.174), encoded by DGK1 [YOR311C]. PMID 22345606. model.S(1281,1210) curated (PR #222)
- H+ + phosphatidate (1-18:0, 2-18:1) + CTP ⇌ diphosphate + CDP-diacylglycerol (1-18:0, 2-18:1) in the endoplasmic reticulum membrane. CDP-diacylglycerol synthase (1-18:0, 2-18:1), ER membrane (EC 2.7.7.41), encoded by CDS1 [YBR029C]. PMID 22345606.
- CDP-diacylglycerol (1-18:0, 2-18:1) + L-serine → 2 H+ + CMP + phosphatidyl-L-serine (1-18:0, 2-18:1) in the endoplasmic reticulum membrane. PS synthase (1-18:0, 2-18:1), ER membrane (EC 2.7.8.8), encoded by CHO1 [YER026C]. PMID 22345606. model.S(1281,1144) curated (PR #222)
- H+ + diglyceride (1-18:1, 2-18:1) + CTP → phosphatidate (1-18:1, 2-18:1) + CDP in the endoplasmic reticulum membrane. DAG kinase (1-18:1, 2-18:1), ER membrane (EC 2.7.1.174), encoded by DGK1 [YOR311C]. PMID 22345606. model.S(1281,1211) curated (PR #222)
- 1-acylglycerophosphocholine (16:0) + palmitoleoyl-CoA(4-) → phosphatidylcholine (1-16:0, 2-16:1) + coenzyme A in the mitochondrial membrane. lysoPC acyltransferase (1-16:0, 2-16:1), mitochondrial membrane, no gene assigned.
- 1-acylglycerophosphocholine (16:0) + oleoyl-CoA → phosphatidylcholine (1-16:0, 2-18:1) + coenzyme A in the mitochondrial membrane. lysoPC acyltransferase (1-16:0, 2-18:1), mitochondrial membrane, no gene assigned.
- 1-acylglycerophosphocholine (16:1) + palmitoleoyl-CoA(4-) → phosphatidylcholine (1-16:1, 2-16:1) + coenzyme A in the mitochondrial membrane. lysoPC acyltransferase (1-16:1, 2-16:1), mitochondrial membrane, no gene assigned.
- 1-acylglycerophosphocholine (16:1) + oleoyl-CoA → phosphatidylcholine (1-16:1, 2-18:1) + coenzyme A in the mitochondrial membrane. lysoPC acyltransferase (1-16:1, 2-18:1), mitochondrial membrane, no gene assigned.
- 1-acylglycerophosphocholine (18:0) + palmitoleoyl-CoA(4-) → phosphatidylcholine (1-18:0, 2-16:1) + coenzyme A in the mitochondrial membrane. lysoPC acyltransferase (1-18:0, 2-16:1), mitochondrial membrane, no gene assigned.
- 1-acylglycerophosphocholine (18:0) + oleoyl-CoA → phosphatidylcholine (1-18:0, 2-18:1) + coenzyme A in the mitochondrial membrane. lysoPC acyltransferase (1-18:0, 2-18:1), mitochondrial membrane, no gene assigned.
- 1-acylglycerophosphocholine (18:1) + palmitoleoyl-CoA(4-) → phosphatidylcholine (1-18:1, 2-16:1) + coenzyme A in the mitochondrial membrane. lysoPC acyltransferase (1-18:1, 2-16:1), mitochondrial membrane, no gene assigned.
- 1-acylglycerophosphocholine (18:1) + oleoyl-CoA → phosphatidylcholine (1-18:1, 2-18:1) + coenzyme A in the mitochondrial membrane. lysoPC acyltransferase (1-18:1, 2-18:1), mitochondrial membrane, no gene assigned.
- H2O + phosphatidylcholine (1-18:0, 2-16:1) → H+ + palmitoleate + 1-acylglycerophosphocholine (18:0) in the endoplasmic reticulum membrane. PC phospholipase B (1-18:0, 2-16:1), ER membrane (EC 3.1.1.5), encoded by NTE1 [YML059C]. PMID 22345606.
- H2O + phosphatidylcholine (1-18:1, 2-16:1) → H+ + palmitoleate + 1-acylglycerophosphocholine (18:1) in the endoplasmic reticulum membrane. PC phospholipase B (1-18:1, 2-16:1), ER membrane (EC 3.1.1.5), encoded by NTE1 [YML059C]. PMID 22345606.
- H2O + 1-acylglycerophosphocholine (18:1) → H+ + oleate + sn-glycero-3-phosphocholine in the endoplasmic reticulum membrane. LPC phospholipase B (18:1), ER membrane (EC 3.1.1.5), encoded by NTE1 [YML059C]. PMID 22345606.
- H2O + phosphatidylcholine (1-16:1, 2-18:1) → H+ + oleate + 1-acylglycerophosphocholine (16:1) in the endoplasmic reticulum membrane. PC phospholipase B (1-16:1, 2-18:1), ER membrane (EC 3.1.1.5), encoded by NTE1 [YML059C]. PMID 22345606.
- H2O + phosphatidylcholine (1-18:1, 2-18:1) → H+ + oleate + 1-acylglycerophosphocholine (18:1) in the endoplasmic reticulum membrane. PC phospholipase B (1-18:1, 2-18:1), ER membrane (EC 3.1.1.5), encoded by NTE1 [YML059C]. PMID 22345606.
- H+ + phosphatidylcholine (1-16:0, 2-16:1) + H2O → choline + phosphatidate (1-16:0, 2-16:1) in the cell envelope. PC phospholipase D (1-16:0, 2-16:1), cell envelope (EC 3.1.4.4), encoded by SPO14 [YKR031C]. PMID 22345606. model.S(600,1778) curated (PR #222)
- H+ + H2O + phosphatidylcholine (1-16:1, 2-16:1) → choline + phosphatidate (1-16:1, 2-16:1) in the cell envelope. PC phospholipase D (1-16:1, 2-16:1), cell envelope (EC 3.1.4.4), encoded by SPO14 [YKR031C]. PMID 22345606. model.S(600,1779) curated (PR #222)
- H+ + H2O + phosphatidylcholine (1-18:0, 2-16:1) → choline + phosphatidate (1-18:0, 2-16:1) in the cell envelope. PC phospholipase D (1-18:0, 2-16:1), cell envelope (EC 3.1.4.4), encoded by SPO14 [YKR031C]. PMID 22345606. model.S(600,1780) curated (PR #222)
- H+ + H2O + phosphatidylcholine (1-18:1, 2-16:1) → choline + phosphatidate (1-18:1, 2-16:1) in the cell envelope. PC phospholipase D (1-18:1, 2-16:1), cell envelope (EC 3.1.4.4), encoded by SPO14 [YKR031C]. PMID 22345606. model.S(600,1781) curated (PR #222)
- H+ + H2O + phosphatidylcholine (1-16:0, 2-18:1) → choline + phosphatidate (1-16:0, 2-18:1) in the cell envelope. PC phospholipase D (1-16:0, 2-18:1), cell envelope (EC 3.1.4.4), encoded by SPO14 [YKR031C]. PMID 22345606. model.S(600,1782) curated (PR #222)
- H+ + H2O + phosphatidylcholine (1-16:1, 2-18:1) → choline + phosphatidate (1-16:1, 2-18:1) in the cell envelope. PC phospholipase D (1-16:1, 2-18:1), cell envelope (EC 3.1.4.4), encoded by SPO14 [YKR031C]. PMID 22345606. model.S(600,1783) curated (PR #222)
- H+ + H2O + phosphatidylcholine (1-18:0, 2-18:1) → choline + phosphatidate (1-18:0, 2-18:1) in the cell envelope. PC phospholipase D (1-18:0, 2-18:1), cell envelope (EC 3.1.4.4), encoded by SPO14 [YKR031C]. PMID 22345606. model.S(600,1784) curated (PR #222)
- H+ + H2O + phosphatidylcholine (1-18:1, 2-18:1) → choline + phosphatidate (1-18:1, 2-18:1) in the cell envelope. PC phospholipase D (1-18:1, 2-18:1), cell envelope (EC 3.1.4.4), encoded by SPO14 [YKR031C]. PMID 22345606. model.S(600,1785) curated (PR #222)

Genes: GPD1, GPD2, ECT1, CDS1, CHO1, PSD1, CHO2, OPI3, DGK1, NTE1, SPO14